AGORA2 Staphylococcus aureus HI049B: Pyrimidine synthesis
Organism: Staphylococcus aureus HI049B
23 reactions and 14 genes.

- 2 ATP + L-glutamine + H2O + Bicarbonate → 2 ADP + Carbamoyl phosphate + L-glutamate + 2 H+ + phosphate in the cytosol. Carbamoyl-Phosphate Synthase (Glutamine-Hydrolysing) (EC 6.3.5.5), encoded by 1156996.3.631_4.peg or 1156996.3.632_1.peg.
- L-aspartate + Carbamoyl phosphate → N-Carbamoyl-L-aspartate + H+ + phosphate in the cytosol. aspartate carbamoyltransferase (EC 2.1.3.2), encoded by 1156996.3.629_5.peg.
- (S)-dihydroorotate + H2O ⇌ N-Carbamoyl-L-aspartate + H+ in the cytosol. Dihydroorotase (EC 3.5.2.3), encoded by 1156996.3.630_6.peg.
- ATP + L-glutamine + H2O + UTP → ADP + CTP + L-glutamate + 2 H+ + phosphate in the cytosol. CTP Synthase (Glutamine) (EC 6.3.4.2), encoded by 1156996.3.1606_19.peg.
- (S)-dihydroorotate + Ubiquinone-8 → Orotate + Ubiquinol-8 in the cytosol. dihydoorotic acid dehydrogenase (quinone8) (EC 1.3.5.2), encoded by 1156996.3.2071_7.peg.
- Orotate + 5-Phospho-alpha-D-ribose 1-diphosphate → Orotidine 5-phosphate + Diphosphate in the cytosol. Orotidine-5-phosphate pyrophosphate phosphoribosyltransferase (EC 2.4.2.10), encoded by 1156996.3.634_13.peg.
- H+ + Orotidine 5-phosphate → CO2 + UMP in the cytosol. Orotidine-5-Phosphate Decarboxylase (EC 4.1.1.23), encoded by 1156996.3.633_14.peg.
- (S)-dihydroorotate + Menaquinone 8 → Menaquinol 8 + Orotate in the cytosol. dihydroorotic acid (menaquinone-8) (EC 1.3.5.2), encoded by 1156996.3.2071_7.peg.
- ATP + Uridine → ADP + H+ + UMP in the cytosol. Uridine Kinase (ATP:Uridine) (EC 2.7.1.213, 2.7.1.48), encoded by SUW_RS09660.
- Cytidine + dCTP → CMP + dCDP + H+ in the cytosol. cytidine kinase (dCTP:Cytidine) (EC 2.7.1.48), encoded by SUW_RS09660.
- Cytidine + dUTP → CMP + dUDP + H+ in the cytosol. cytidine kinase (dUTP:Cytidine) (EC 2.7.1.48), encoded by SUW_RS09660.
- Cytidine + dATP → CMP + dADP + H+ in the cytosol. cytidine kinase (dATP:Cytidine) (EC 2.7.1.48), encoded by SUW_RS09660.
- Cytidine + dGTP → CMP + dGDP + H+ in the cytosol. cytidine kinase (dGTP:Cytidine) (EC 2.7.1.48), encoded by SUW_RS09660.
- Cytidine + dTTP → CMP + dTDP + H+ in the cytosol. cytidine kinase (dTTP:Cytidine) (EC 2.7.1.48), encoded by SUW_RS09660.
- GTP + Uridine → GDP + H+ + UMP in the cytosol. uridine kinase (GTP:Uridine) (EC 2.7.1.48), encoded by SUW_RS09660.
- ITP(3-) + Uridine → H+ + IDP(3-) + UMP in the cytosol. uridine kinase (ITP:Uridine) (EC 2.7.1.48), encoded by SUW_RS09660.
- Uridine + UTP → H+ + UDP + UMP in the cytosol. uridine kinase (UTP:Uridine) (EC 2.7.1.48), encoded by SUW_RS09660.
- dCTP + Uridine → dCDP + H+ + UMP in the cytosol. uridine kinase (dCTP:Uridine) (EC 2.7.1.48), encoded by SUW_RS09660.
- dUTP + Uridine → dUDP + H+ + UMP in the cytosol. uridine kinase (dUTP:Uridine) (EC 2.7.1.48), encoded by SUW_RS09660.
- dATP + Uridine → dADP + H+ + UMP in the cytosol. uridine kinase (dATP:Uridine) (EC 2.7.1.48), encoded by SUW_RS09660.
- dGTP + Uridine → dGDP + H+ + UMP in the cytosol. uridine kinase (dGTP:Uridine) (EC 2.7.1.48), encoded by SUW_RS09660.
- dTTP + Uridine → dTDP + H+ + UMP in the cytosol. uridine kinase (dTTP:Uridine) (EC 2.7.1.48), encoded by SUW_RS09660.
- alpha-D-Ribose 5-phosphate + uracil ⇌ H2O + Pseudouridine 5-phosphate in the cytosol. yUMP synthetase (EC 4.2.1.70), encoded by (SUW_RS07665 and SUW_RS12740) or (unknown gene and SUW_RS09095 and SUW_RS10315 and unknown gene and SUW_RS07300 and unknown gene).